Purine metabolism in an organism or community that the file does not name
Subsystem of genome4 (anttonalberdi/metadeep), a genome-scale metabolic model of an organism or community that the file does not name. It holds 9 reactions and 17 genes.
The model file names no subsystems; reactions are grouped by the subsystem or pathway that their identifiers have in BiGG, VMH, KEGG or MetaCyc, so a group may be only a fragment of its pathway.

reaction | equation | compartment | EC | gene rule | PMID
DGTPTRIPHYDRO-RXN: dGTP triphosphohydrolase | dGTP + H2O → 2'-deoxyguanosine + triphosphate | cytosol | - | NODE_93_length_104323_cov_17.509984_75 | -
RXN0-1603: xanthosine triphosphate pyrophosphatase | XTP + H2O ⇌ H+ + XMP + diphosphate | cytosol | - | (NODE_14_length_219794_cov_16.904578_20) or (NODE_50_length_135378_cov_16.205737_71) or (NODE_50_length_135378_cov_16.205737_92) | -
RXN0-5462: ribonucleoside triphosphate phosphatase | GTP + H2O → H+ + GDP + phosphate | cytosol | - | (NODE_86_length_108149_cov_17.995384_54) or (NODE_86_length_108149_cov_17.995384_47) or (NODE_154_length_77502_cov_17.311219_53) | -
RXN0-1602: deoxyinosine triphosphate pyrophosphatase | dITP + H2O ⇌ H+ + dIMP + diphosphate | cytosol | - | (NODE_14_length_219794_cov_16.904578_20) or (NODE_50_length_135378_cov_16.205737_71) or (NODE_50_length_135378_cov_16.205737_92) | -
NUCLEOSIDE-TRIPHOSPHATASE-RXN: ribonucleoside triphosphate phosphatase | H2O + a nucleoside triphosphate → phosphate + a nucleoside diphosphate + H+ | cytosol | - | (NODE_86_length_108149_cov_17.995384_54) or (NODE_154_length_77502_cov_17.311219_53) | -
ATPASE-RXN: ribonucleoside triphosphate phosphatase | ATP + H2O → ADP + phosphate + H+ | cytosol | - | (NODE_86_length_108149_cov_17.995384_54) or (NODE_154_length_77502_cov_17.311219_53) | -
RXN0-6382: inosine triphosphate pyrophosphatase | ITP + H2O → IMP + diphosphate + H+ | cytosol | - | (NODE_14_length_219794_cov_16.904578_20) or (NODE_50_length_135378_cov_16.205737_71) or (NODE_50_length_135378_cov_16.205737_92) | -
RXN0-1441: ADP-ribose pyrophosphatase | ADP-D-ribose + H2O → AMP + D-ribofuranose 5-phosphate + 2 H+ | cytosol | - | NODE_93_length_104323_cov_17.509984_11 | -
RXN-11135: DNA helicase | ATP + H2O + a supercoiled duplex DNA → ADP + phosphate + H+ + 2 a single stranded DNA | cytosol | - | (NODE_1396_length_17576_cov_17.224302_18) or (NODE_14_length_219794_cov_16.904578_84) or (NODE_112_length_94190_cov_16.593605_109) or (NODE_50_length_135378_cov_16.205737_60) or (NODE_810_length_26654_cov_16.510245_15) or (NODE_356_length_46182_cov_17.607432_39) or (NODE_50_length_135378_cov_16.205737_107) or (NODE_50_length_135378_cov_16.205737_112) or (NODE_334_length_48799_cov_19.430412_23) | -